One subsystem of KBase model GCF_000195295.1, a genome-scale metabolic model of Desulfobacca acetoxidans DSM 11109: 6 reactions and 7 genes.
The model file names no subsystems; reactions are grouped by the subsystem or pathway that their identifiers have in BiGG, VMH, KEGG or MetaCyc, so a group may be only a fragment of its pathway.

1. dTTP:alpha-D-glucose-1-phosphate thymidylyltransferase, EC 2.7.7.24
   Glucose-1-phosphate + TTP <-> PPi + dTDPglucose  (cytosol)
   Genes: DESAC_RS12640
   KEGG R02328

2. dTDPglucose 4,6-hydro-lyase, EC 4.2.1.46
   dTDPglucose -> H2O + dTDP-4-oxo-6-deoxy-D-glucose  (cytosol)
   Genes: DESAC_RS12660 and DESAC_RS01170
   KEGG R06513

3. dTDP-4-dehydro-6-deoxy-D-glucose 3,5-epimerase, EC 5.1.3.13
   dTDP-4-oxo-6-deoxy-D-glucose <-> dTDP-4-oxo-L-rhamnose  (cytosol)
   Genes: DESAC_RS12665
   KEGG R06514

4. dTDP-6-deoxy-L-mannose:NADP+ 4-oxidoreductase, EC 1.1.1.133
   NADP + dTDP-rhamnose <-> NADPH + H+ + dTDP-4-oxo-L-rhamnose  (cytosol)
   Genes: DESAC_RS12670
   KEGG R02777

5. 1D-myo-Inositol 3-phosphate phosphohydrolase, EC 3.1.3.25
   H2O + Inositol 3-phosphate -> Phosphate + L-Inositol  (cytosol)
   Genes: DESAC_RS09210
   KEGG R01187

6. ATP:D-glucose 6-phosphotransferase, EC 2.7.1.1, 2.7.1.2
   ATP + D-Glucose <-> ADP + H+ + D-glucose-6-phosphate  (cytosol)
   Genes: DESAC_RS05210
   KEGG R00299

Subsystem: Streptomycin biosynthesis